One subsystem of 170 (SBRG/bigg_models), a genome-scale metabolic model of an organism or community that the file does not name: 8 reactions and 10 genes.

1. Isocitrate lyase, EC 4.1.3.1
   Isocitrate → Succinate + Glyoxylate  (cytosol)
   Genes: Y75_p3902

2. Malate synthase, EC 2.3.3.9
   Acetyl-CoA + H2O + Glyoxylate → H+ + L-Malate + CoA  (cytosol)
   Genes: Y75_p3901 or Y75_p2904

3. Malic enzyme (NAD), EC 1.1.1.38, 1.1.1.39
   NAD+ + L-Malate → CO2 + NADH + Pyruvate  (cytosol)
   Genes: Y75_p1455

4. Malic enzyme (NADP), EC 1.1.1.40
   L-Malate + NADP+ → Pyruvate + NADPH + CO2  (cytosol)
   Genes: Y75_p2415

5. Inorganic diphosphatase, EC 3.6.1.1
   Diphosphate + H2O → H+ + 2 Phosphate  (cytosol)
   Genes: Y75_p2682 or Y75_p4112 or Y75_p2455

6. Inorganic triphosphatase, EC 3.6.1.25
   Inorganic triphosphate + H2O → H+ + Diphosphate + Phosphate  (cytosol)
   Genes: Y75_p2455 or Y75_p2682

7. Phosphoenolpyruvate carboxylase, EC 4.1.1.31
   H2O + Phosphoenolpyruvate + CO2 → H+ + Phosphate + Oxaloacetate  (cytosol)
   Genes: Y75_p3232

8. Phosphoenolpyruvate carboxykinase, EC 4.1.1.49
   Oxaloacetate + ATP → Phosphoenolpyruvate + ADP + CO2  (cytosol)
   Genes: Y75_p3773

Genes: Y75_p3902, Y75_p3901, Y75_p2904, Y75_p1455, Y75_p2415, Y75_p2682, Y75_p4112, Y75_p2455, Y75_p3232, Y75_p3773

Subsystem: Anaplerotic Reactions